# Polyketide sugar unit biosynthesis - Xylella fastidiosa subsp. fastidiosa GB514
KEGG pathway xff00523
Organism: Xylella fastidiosa subsp. fastidiosa GB514 (Prokaryotes > Bacteria > other Gammaproteobacteria > Xylella)
Projected from a reference pathway through KEGG orthologs, so not all of it need apply to this organism.
Class: Metabolism > Metabolism of terpenoids and polyketides

dTDP-L-Rha biosynthesis, Glc-1P => dTDP-L-Rha (module M00793, complete in this genome):
(1) D-Glucose 1-phosphate => dTDP-glucose. dTTP + D-Glucose 1-phosphate <=> Diphosphate + dTDP-glucose (R02328, EC 2.7.7.24). Catalysed by glucose-1-phosphate thymidylyltransferase: XFLM_06345.
(2) dTDP-glucose => dTDP-4-oxo-6-deoxy-D-glucose. dTDP-glucose <=> dTDP-4-oxo-6-deoxy-D-glucose + H2O (R06513, EC 4.2.1.46). Catalysed by dTDP-glucose 4,6-dehydratase: XFLM_06340.
(3) dTDP-4-oxo-6-deoxy-D-glucose <=> dTDP-4-dehydro-beta-L-rhamnose (R06514, EC 5.1.3.13). Catalysed by dTDP-4-dehydrorhamnose 3,5-epimerase: XFLM_06350.
(4) dTDP-4-dehydro-beta-L-rhamnose => dTDP-L-rhamnose. dTDP-L-rhamnose + NADP+ <=> dTDP-4-dehydro-beta-L-rhamnose + NADPH + H+ (R02777, EC 1.1.1.133). Catalysed by dTDP-4-dehydrorhamnose reductase: XFLM_06355.

Modules complete in this genome:
- dTDP-L-Rha biosynthesis, Glc-1P => dTDP-L-Rha (M00793)
